One subsystem of E_rectale_ATCC33656 (cumbof/muODE), a genome-scale metabolic model of an organism or community that the file does not name: 22 reactions and 1 gene.

- CoA + 3-Oxoadipyl-CoA -> Acetyl-CoA + Succinyl-CoA in the cytosol. Succinyl-CoA:acetyl-CoA C-acyltransferase (EC 2.3.1.16, 2.3.1.9), encoded by NC_012781_1_636.
- 2 Acetyl-CoA <-> CoA + Acetoacetyl-CoA in the cytosol. Acetyl-CoA:acetyl-CoA C-acetyltransferase (EC 2.3.1.16, 2.3.1.9), encoded by NC_012781_1_636.
- Acetyl-CoA + Propionyl-CoA <-> CoA + 2-Methylacetoacetyl-CoA in the cytosol. acetyl-CoA:propanoyl-CoA 2-C-acetyltransferase (EC 2.3.1.16, 2.3.1.9), encoded by NC_012781_1_636.
- Acetyl-CoA + Butyryl-CoA <-> CoA + 3-Oxohexanoyl-CoA in the cytosol. butanoyl-CoA:acetyl-CoA C-butanoyltransferase (EC 2.3.1.16, 2.3.1.9), encoded by NC_012781_1_636.
- Acetyl-CoA + Octanoyl-CoA <-> CoA + 3-Oxodecanoyl-CoA in the cytosol. Octanoyl-CoA:acetyl-CoA C-acyltransferase (EC 2.3.1.16, 2.3.1.9), encoded by NC_012781_1_636.
- Acetyl-CoA + Myristoyl-CoA <-> CoA + 3-Oxopalmitoyl-CoA in the cytosol. myristoyl-CoA:acetylCoA C-myristoyltransferase (EC 2.3.1.16, 2.3.1.9), encoded by NC_012781_1_636.
- Acetyl-CoA + Decanoyl-CoA <-> CoA + 3-Oxododecanoyl-CoA in the cytosol. Decanoyl-CoA:acetyl-CoA C-acyltransferase (EC 2.3.1.16, 2.3.1.9), encoded by NC_012781_1_636.
- Acetyl-CoA + Hexanoyl-CoA <-> CoA + 3-Oxooctanoyl-CoA in the cytosol. Hexanoyl-CoA:acetyl-CoA C-acyltransferase (EC 2.3.1.16, 2.3.1.9), encoded by NC_012781_1_636.
- CoA + Benzoyl acetyl-CoA <-> H+ + Acetyl-CoA + Benzoyl-CoA in the cytosol. rxn03796 (EC 2.3.1.16, 2.3.1.9), encoded by NC_012781_1_636.
- Acetyl-CoA + Acyl-CoA <-> CoA + 3-Oxoacyl-CoA in the cytosol. Acyl-CoA:acetyl-CoA C-acyltransferase (EC 2.3.1.16, 2.3.1.9), encoded by NC_012781_1_636.
- Acetyl-CoA + Lauroyl-CoA <-> CoA + 3-Oxotetradecanoyl-CoA in the cytosol. Lauroyl-CoA:acetyl-CoA C-acyltransferase (EC 2.3.1.16, 2.3.1.9), encoded by NC_012781_1_636.
- Acetyl-CoA + OPC6-CoA <-> CoA + 3-Oxo-OPC8-CoA in the cytosol. rxn07681 (EC 2.3.1.16, 2.3.1.9), encoded by NC_012781_1_636.
- Acetyl-CoA + OPC4-CoA <-> CoA + 3-Oxo-OPC6-CoA in the cytosol. rxn07685 (EC 2.3.1.16, 2.3.1.9), encoded by NC_012781_1_636.
- Acetyl-CoA + (+)-7-Isojasmonic acid CoA <-> CoA + 3-Oxo-OPC4-CoA in the cytosol. rxn07689 (EC 2.3.1.16, 2.3.1.9), encoded by NC_012781_1_636.
- Acetyl-CoA + (4Z,7Z,10Z,13Z,16Z,19Z)-Docosahexaenoyl-CoA <-> CoA + (6Z,9Z,12Z,15Z,18Z,21Z)-3-Oxotetracosahexa-6,9,12,15,18,21-enoyl-CoA in the cytosol. rxn07727 (EC 2.3.1.16, 2.3.1.9), encoded by NC_012781_1_636.
- Acetyl-CoA + (4Z,7Z,10Z,13Z,16Z)-Docosapentaenoyl-CoA <-> CoA + (6Z,9Z,12Z,15Z,18Z)-3-Oxotetracosapenta-6,9,12,15,18-enoyl-CoA in the cytosol. rxn07743 (EC 2.3.1.16, 2.3.1.9), encoded by NC_012781_1_636.
- CoA + 7-Methyl-3-oxo-6-octenoyl-CoA <-> Acetyl-CoA + 5-Methylhex-4-enoyl-CoA in the cytosol. 7-methyl-3-oxo-6-octenoyl-CoA:acetyl-CoA C-acyltransferase (EC 2.3.1.16, 2.3.1.9), encoded by NC_012781_1_636.
- CoA + 5-Methyl-3-oxo-4-hexenoyl-CoA <-> H+ + Acetyl-CoA + Dimethylacryloyl-CoA in the cytosol. 3-methylcrotonyl-CoA:acetyl-CoA C-acyltransferase (EC 2.3.1.16, 2.3.1.9), encoded by NC_012781_1_636.
- Isopentenyldiphosphate <-> DMAPP in the cytosol. Isopentenyl-diphosphate delta3-delta2-isomerase (EC 5.3.3.2), no gene assigned.
- CoA + 3alpha,7alpha-Dihydroxy-5beta-24-oxocholestanoyl-CoA -> Propionyl-CoA + Chenodeoxyglycocholoyl-CoA in the cytosol. acetyl-CoA C-acyltransferase, putative / 3-ketoacyl-CoA thiolase, putative (EC 2.3.1.16, 2.3.1.9), encoded by NC_012781_1_636.
- CoA + 3-Oxostearoyl-CoA -> H+ + Acetyl-CoA + Palmitoyl-CoA in the cytosol. 3-ketoacyl-CoA thiolase (EC 2.3.1.16, 2.3.1.9), encoded by NC_012781_1_636.
- Isopentenyl phosphate <-> DMAP in the cytosol. Isopentenyl phosphate isomerase (EC 5.3.3.2), no gene assigned.

Subsystem: mevalonate pathway I